Tryptophan metabolism in Escherichia coli EC1848
Subsystem of AGORA2 Escherichia coli EC1848, a genome-scale metabolic model of Escherichia coli EC1848, version 2.01. It holds 18 reactions and 25 genes.

reaction | equation | compartment | EC | gene rule | PMID
5HLTDL: 5-Hydroxy-L-Tryptophan Decarboxy-Lyase | 5-hydroxy-L-tryptophan + H+ -> CO2 + Serotonin | cytosol | 4.1.1.28 | WP_001005582.1 or BC05_RS01520 | -
5HXKYNDCL: 5-Hydroxykynurenamine Decarboxy-Lyase | 5-hydroxykynurenine + H+ -> 5-Hydroxykynurenamine + CO2 | cytosol | 4.1.1.28 | WP_001005582.1 or BC05_RS01520 | -
ACACT1r: Acetyl Coenzyme A C-Acetyltransferase | 2 Acetyl-CoA <-> Acetoacetyl-CoA + CoA | cytosol | 2.3.1.9 | (BC05_RS09730 or BC05_RS02095) or (BC05_RS02095 or WP_000656027.1 or BC05_RS07175 or BC05_RS09730) | -
ANS: anthranilate synthase | chorismate + L-glutamine -> anthranilate + L-glutamate + H+ + Pyruvate | cytosol | 4.1.3.27 | 1005543.3.1934_2_5.peg or 1005543.3.1935_1.peg | -
ANPRT: anthranilate phosphoribosyltransferase | anthranilate + 5-Phospho-alpha-D-ribose 1-diphosphate -> Diphosphate + N-(5-Phospho-D-ribosyl)anthranilate | cytosol | 2.4.2.18 | 1005543.3.1934_2_5.peg | -
PRAI: phosphoribosylanthranilate isomerase | N-(5-Phospho-D-ribosyl)anthranilate <-> 1-(2-Carboxyphenylamino)-1-deoxy-D-ribulose 5-phosphate | cytosol | 5.3.1.24 | 1005543.3.1933_9_6.peg | -
IGPS: indole-3-glycerol-phosphate synthase | 1-(2-Carboxyphenylamino)-1-deoxy-D-ribulose 5-phosphate + H+ -> C-(3-Indolyl)-glycerol 3-phosphate + CO2 + H2O | cytosol | 4.1.1.48 | 1005543.3.1933_9_6.peg | -
TRPS1: tryptophan synthase (indoleglycerol phosphate) | C-(3-Indolyl)-glycerol 3-phosphate + L-serine -> Glyceraldehyde 3-phosphate + H2O + L-tryptophan | cytosol | 4.2.1.20 | 1005543.3.1931_10.peg or 1005543.3.1932_11.peg | -
TRPS3r: (1S,2R)-1-C-(indol-3-yl)glycerol 3-phosphate | C-(3-Indolyl)-glycerol 3-phosphate <-> Glyceraldehyde 3-phosphate + Indole | cytosol | 4.2.1.20 | (BC05_RS15880 and BC05_RS15885) or BC05_RS22025 | -
TRPS2: tryptophan synthase (indole) | Indole + L-serine -> H2O + L-tryptophan | cytosol | 4.2.1.122, 4.2.1.20 | (BC05_RS15880 and BC05_RS15885) or BC05_RS22025 | -
LTDCL: L-Tryptophan Decarboxy-Lyase | H+ + L-tryptophan -> CO2 + Tryptamine | cytosol | 4.1.1.28 | BC05_RS01520 or WP_001005582.1 | -
L_TRPCOO: Tryptophan 2-monooxygenase | O2 + L-tryptophan -> CO2 + H2O + Indole-3-acetamide | cytosol | 1.13.12.3 | - | -
TRPAS2i: Tryptophanase (L-tryptophan) irreversible | H2O + L-tryptophan -> Indole + Ammonium + Pyruvate | cytosol | - | - | -
ANS2: anthranilate synthase 2 | chorismate + Ammonium -> anthranilate + H2O + H+ + Pyruvate | cytosol | 4.1.3.27 | (BC05_RS15865 and BC05_RS15870) or (BC05_RS22210 or WP_000052201.1) | -
FEDHPNTOR: 5-(2-Formylethyl)-4,6-dihydroxypicolinate: NADP+ Oxidoreductase | 5-(beta-Formylethyl)-4,6-dihydroxypicolinate + H2O + NADP+ <-> 5-(beta-Carboxyethyl)-4,6-dihydroxypicolinate + 2 H+ + NADPH | cytosol | - | BC05_RS04440 or WP_000799956.1 | -
FEDHPOR: 5-(2-Formylethyl)-4,6-dihydroxypicolinate: NAD+ Oxidoreductase | 5-(beta-Formylethyl)-4,6-dihydroxypicolinate + H2O + NAD+ <-> 5-(beta-Carboxyethyl)-4,6-dihydroxypicolinate + 2 H+ + NADH | cytosol | - | WP_000799956.1 or BC05_RS04440 | -
HMR_4227: Catalase | 2 3-hydroxyanthranilate + 4 O2 -> Cinnavalininate + 2 Hydrogen peroxide + 4 H+ + 2 superoxide | cytosol | 1.11.1.6 | WP_000488340.1 or BC05_RS00145 or BC05_RS01585 or BC05_RS13590 | -
PCLAD: Picolinic Acid Decarboxylase | cis,cis-2-amino-3-(3-oxoprop-1-enyl)but-2-enedioate + H+ -> 2-aminomuconate 6-semialdehyde(1-) + CO2 | cytosol | 4.1.1.45 | WP_001301499.1 | -